One subsystem of 1496.5998.PATRIC.KEGGprot.bhi (csbl/cdifficile_diet_interactions), a genome-scale metabolic model of an organism or community that the file does not name: 7 reactions and 4 genes.
The model file names no subsystems; reactions are grouped by the subsystem or pathway that their identifiers have in BiGG, VMH, KEGG or MetaCyc, so a group may be only a fragment of its pathway.
The model names genes by KEGG entries, such as marj:MARI_05380. These are probably homologs, not this organism's own genes.

- O2 + Toluol + NADPH + H+ -> o-Cresol + H2O + NADP in the cytosol. Toluene,NADPH:oxogen oxidoreductase (2-hydroxylating) (EC 1.14.13.7), encoded by marj:MARI_05380.
- NADPH + O2 + H+ + o-Cresol -> 3-Methylcatechol + H2O + NADP in the cytosol. o-Cresol,NADPH:oxogen oxidoreductase (2-hydroxylating) (EC 1.14.13.7), encoded by marj:MARI_05380.
- 4-Methylmuconolactone -> H+ + 3-Methyl-cis,cis-muconate in the cytosol. 4-Methylmuconolactone lyase (decyclizing) (EC 5.5.1.1, 5.5.1.7), encoded by bkw:BkAM31D_16425.
- 3-Methyl-cis,cis-muconate + H+ <-> 3-Methylmuconolactone in the cytosol. muconate cycloisomerase (EC 5.5.1.1), encoded by bkw:BkAM31D_16425.
- 2-Chloro-5-methyl-cis-dienelactone + H2O <-> 2-Chloro-5-methylmaleylacetate + H+ in the cytosol. Dienelactone Hydrolase (EC 3.1.1.45), encoded by mgy:MGMSRv2__3679 or pla:Plav_2252.
- 3-Chloro-2-methylmaleylacetate + H+ -> 3-Chloro-2-methyldienelactone + H2O in the cytosol. Dienelactone Hydrolase (EC 3.1.1.45), encoded by mgy:MGMSRv2__3679 or pla:Plav_2252.
- p-Hydroxybenzaldehyde + H2O + NAD <-> NADH + 2 H+ + 4-Hydroxybenzoate in the cytosol. 4-hydroxybenzaldehyde:NAD+ oxidoreductase (EC 1.2.1.28, 1.2.1.64), no gene assigned.

Subsystem: Toluene degradation